De Novo Triacylglycerol Biosynthesis TG(18:0/20:1(11Z)/22:0) (SMP0018488, PW019363)

Organism: Homo sapiens
Category: Metabolic

Summary:
A triglyceride (TG, triacylglycerol, TAG, or triacylglyceride) is an ester derived from glycerol and three fatty acids. Triglycerides are the main constituents of body fat in humans and other animals, as well as vegetable fat. They are also present in the blood to enable the bidirectional transference of adipose fat and blood glucose from the liver, and are a major component of human skin oils. (Wikipedia) De novo biosynthesis of triglycerides is also known as the phosphatidic acid pathway, and it is mainly associated with the liver and adipose tissue. All membrane-localized enzymes are coloured dark green in the image. First, dihydroxyacetone phosphate (or glycerone phosphate) from glycolysis is used by the cytosolic enzyme glycerol-3-phosphate dehydrogenase [NAD(+)] to synthesize sn-glycerol 3-phosphate. Second, the mitochondrial outer membrane enzyme glycerol-3-phosphate acyltransferase esterifies an acyl-group to the sn-1 position of sn-glycerol 3-phosphate to form 1-acyl-sn-glycerol 3-phosphate (lysophosphatidic acid or LPA). The next three steps are localized to the endoplasmic reticulum membrane. The enzyme 1-acyl-sn-glycerol-3-phosphate acyltransferase converts LPA into phosphatidic acid (1,2-diacyl-sn-glycerol 3-phosphate) by esterifying an acyl-group to the sn-2 position of the glycerol backbone. Next, magnesium-dependent phosphatidate phosphatase catalyzes the conversion of phosphatidic acid into diacylglycerol. Last, the enzyme diacylglycerol O-acyltransferase synthesizes triacylglycerol from diacylglycerol and a fatty acyl-CoA.

Proteins:
Glycerol-3-phosphate acyltransferase 1, mitochondrial (GPAM, Q9HCL2); Glycerol-3-phosphate dehydrogenase [NAD(+)], cytoplasmic (GPD1, P21695); 1-acyl-sn-glycerol-3-phosphate acyltransferase alpha (AGPAT1, Q99943); Diacylglycerol O-acyltransferase 1 (DGAT1, O75907); Phosphatidate phosphatase LPIN1 (LPIN1, Q14693)

Metabolites:
Coenzyme A; DG(18:0/20:1(11Z)/0:0); Dihydroxyacetone phosphate; Docosanoyl-CoA; Glycerol 3-phosphate; Gondoyl-CoA; Hydrogen Ion; LPA(18:0/0:0); NAD; NADH; PA(18:0/20:1(11Z)); Phosphate; Stearoyl-CoA; TG(18:0/20:1(11Z)/22:0); Water

Reactions and transport:
1. NADH + Dihydroxyacetone phosphate + Hydrogen Ion => NAD + Glycerol 3-phosphate; enzyme: Glycerol-3-phosphate dehydrogenase [NAD(+)], cytoplasmic (GPD1)
2. Stearoyl-CoA + Glycerol 3-phosphate => Coenzyme A + LPA(18:0/0:0); enzyme: Glycerol-3-phosphate acyltransferase 1, mitochondrial (GPAM)
3. LPA(18:0/0:0) + Gondoyl-CoA => Coenzyme A + PA(18:0/20:1(11Z)); enzyme: 1-acyl-sn-glycerol-3-phosphate acyltransferase alpha (AGPAT1)
4. Water + PA(18:0/20:1(11Z)) => Phosphate + DG(18:0/20:1(11Z)/0:0); enzyme: Phosphatidate phosphatase LPIN1 (LPIN1)
5. Docosanoyl-CoA + DG(18:0/20:1(11Z)/0:0) => Coenzyme A + TG(18:0/20:1(11Z)/22:0); enzyme: Diacylglycerol O-acyltransferase 1 (DGAT1)

Linked pathways:
Glycolysis via Dihydroxyacetone phosphate

References:
PMID 18238778, PMID 21873652, PMID 16214399, PMID 8944226, PMID 24549054, PMID 7772607, PMID 14702039, PMID 17974005